# Nucleotide metabolism - Ruminococcus gauvreauii
KEGG pathway rgv01232
Organism: Ruminococcus gauvreauii (Prokaryotes > Bacteria > Clostridia > Ruminococcus)
Projected from a reference pathway through KEGG orthologs, so not all of it need apply to this organism.
Class: Pathway map

Guanine ribonucleotide biosynthesis, IMP => GDP,GTP (module M00050, partly present):
(1) IMP => Xanthosine 5'-phosphate. IMP + NAD+ + H2O <=> Xanthosine 5'-phosphate + NADH + H+ (R01130, EC 1.1.1.205). Catalysed by IMP dehydrogenase: guaB (NQ502_16300).
(2) Xanthosine 5'-phosphate => GMP. ATP + Xanthosine 5'-phosphate + Ammonia <=> AMP + Diphosphate + GMP (R01230, EC 6.3.5.2). Catalysed by GMP synthase (glutamine-hydrolysing): guaA (NQ502_07300), guaA (NQ502_07505). Alternatively: ATP + Xanthosine 5'-phosphate + L-Glutamine + H2O <=> AMP + Diphosphate + GMP + L-Glutamate (R01231, EC 6.3.5.2). Catalysed by GMP synthase (glutamine-hydrolysing): guaA.
(3) GMP <=> GDP. ATP + GMP <=> ADP + GDP (R00332, EC 2.7.4.8). Catalysed by guanylate kinase: gmk (NQ502_00265).
(4) GDP <=> GTP. Reaction R00330. No gene is listed for this step.

Adenine ribonucleotide degradation, AMP => Urate (module M00958, partly present):
(1) AMP => IMP. Reaction R00181. No gene is listed for this step.
(2) IMP => Inosine. IMP + H2O <=> Inosine + Orthophosphate (R01126, EC 3.1.3.5). Catalysed by 5'-nucleotidase: NQ502_17815.
(3) From the substrate of step 1: AMP => Adenosine. AMP + H2O <=> Adenosine + Orthophosphate (R00183, EC 3.1.3.5). Catalysed by 5'-nucleotidase: NQ502_17815.
(4) Adenosine => Inosine. Adenosine + H2O <=> Inosine + Ammonia (R01560, EC 3.5.4.4). Catalysed by adenosine deaminase: add (NQ502_17410).
(5) Inosine <=> Hypoxanthine. Inosine + Orthophosphate <=> Hypoxanthine + alpha-D-Ribose 1-phosphate (R01863, EC 2.4.2.1). Catalysed by purine-nucleoside phosphorylase: NQ502_16400.
(6) Hypoxanthine => Xanthine. Reaction R01768 or R01769. No gene is listed for this step.
(7) Xanthine => Urate. Reaction R02103 or R02107. No gene is listed for this step.

Adenine ribonucleotide biosynthesis, IMP => ADP,ATP (module M00049, partly present):
(1) IMP => N6-(1,2-Dicarboxyethyl)-AMP. GTP + IMP + L-Aspartate <=> GDP + Orthophosphate + N6-(1,2-Dicarboxyethyl)-AMP (R01135, EC 6.3.4.4). Catalysed by adenylosuccinate synthase: NQ502_16545.
(2) N6-(1,2-Dicarboxyethyl)-AMP => AMP. N6-(1,2-Dicarboxyethyl)-AMP <=> Fumarate + AMP (R01083, EC 4.3.2.2). Catalysed by adenylosuccinate lyase: purB (NQ502_16535).
(3) AMP <=> ADP. ATP + AMP <=> 2 ADP (R00127, EC 2.7.4.3). Catalysed by adenylate kinase: NQ502_04125.
(4) ADP <=> ATP. Reaction R00331. No gene is listed for this step.

Pyrimidine ribonucleotide biosynthesis, UMP => UDP/UTP,CDP/CTP (module M00052, partly present):
(1) UMP <=> UDP. ATP + UMP <=> ADP + UDP (R00158, EC 2.7.4.22). Catalysed by uridylate kinase: pyrH (NQ502_02875).
(2) UDP <=> UTP. Reaction R00156. No gene is listed for this step.
(3) UTP => CTP. ATP + UTP + Ammonia <=> ADP + Orthophosphate + CTP (R00571, EC 6.3.4.2). Catalysed by CTP synthase: NQ502_12215. Alternatively: ATP + UTP + L-Glutamine + H2O <=> ADP + Orthophosphate + CTP + L-Glutamate (R00573, EC 6.3.4.2). Catalysed by CTP synthase: NQ502_12215.
(4) CTP <=> CDP. Reaction R00570. No gene is listed for this step.

Guanine ribonucleotide degradation, GMP => Urate (module M00959, partly present):
(1) GMP => Guanosine. GMP + H2O <=> Guanosine + Orthophosphate (R01227, EC 3.1.3.5). Catalysed by 5'-nucleotidase: NQ502_17815.
(2) Guanosine <=> Guanine. Guanosine + Orthophosphate <=> Guanine + alpha-D-Ribose 1-phosphate (R02147, EC 2.4.2.1). Catalysed by purine-nucleoside phosphorylase: NQ502_16400.
(3) Guanine => Xanthine. Reaction R01676. No gene is listed for this step.
(4) Xanthine => Urate. Reaction R02103 or R02107. No gene is listed for this step.

Further reactions:
dUMP => dTMP. dUMP + 5,10-Methylenetetrahydrofolate <=> Dihydrofolate + dTMP (R02101, EC 2.1.1.45). Catalysed by thymidylate synthase: thyA (NQ502_16460).
Adenine <=> AMP. AMP + Diphosphate <=> Adenine + 5-Phospho-alpha-D-ribose 1-diphosphate (R00190, EC 2.4.2.7). Catalysed by adenine phosphoribosyltransferase: NQ502_17320.
Hypoxanthine => IMP. IMP + Diphosphate <=> Hypoxanthine + 5-Phospho-alpha-D-ribose 1-diphosphate (R01132, EC 2.4.2.8). Catalysed by hypoxanthine phosphoribosyltransferase: hpt (NQ502_11955).
dGTP => Deoxyguanosine. dGTP + H2O <=> Deoxyguanosine + Triphosphate (R01856, EC 3.1.5.1). Catalysed by dGTPase: NQ502_02815, NQ502_18525.
dGMP => Deoxyguanosine. dGMP + H2O <=> Deoxyguanosine + Orthophosphate (R01968, EC 3.1.3.5). Catalysed by 5'-nucleotidase: NQ502_17815.
Deoxyguanosine <=> Guanine. Deoxyguanosine + Orthophosphate <=> Guanine + 2-Deoxy-D-ribose 1-phosphate (R01969, EC 2.4.2.1). Catalysed by purine-nucleoside phosphorylase: NQ502_16400.
Guanine => GMP. GMP + Diphosphate <=> Guanine + 5-Phospho-alpha-D-ribose 1-diphosphate (R01229, EC 2.4.2.8). Catalysed by hypoxanthine phosphoribosyltransferase: hpt.
dGMP <=> dGDP. ATP + dGMP <=> ADP + dGDP (R02090, EC 2.7.4.8). Catalysed by guanylate kinase: gmk.
Uracil => UMP. UMP + Diphosphate <=> Uracil + 5-Phospho-alpha-D-ribose 1-diphosphate (R00966, EC 2.4.2.9). Catalysed by uracil phosphoribosyltransferase: upp (NQ502_04290).
UMP => Uridine. UMP + H2O <=> Uridine + Orthophosphate (R00963, EC 3.1.3.5). Catalysed by 5'-nucleotidase: NQ502_17815.
Uridine => UMP. ATP + Uridine <=> ADP + UMP (R00964, EC 2.7.1.48). Catalysed by uridine kinase: NQ502_02790.
Uridine => UMP. GTP + Uridine <=> GDP + UMP (R00968, EC 2.7.1.48). Catalysed by uridine kinase: NQ502_02790.
Uridine <=> Uracil. Uridine + Orthophosphate <=> Uracil + alpha-D-Ribose 1-phosphate (R01876, EC 2.4.2.2). Catalysed by pyrimidine-nucleoside phosphorylase: NQ502_04480.
CMP => Cytidine. CMP + H2O <=> Cytidine + Orthophosphate (R00511, EC 3.1.3.5). Catalysed by 5'-nucleotidase: NQ502_17815.
Cytidine => CMP. ATP + Cytidine <=> ADP + CMP (R00513, EC 2.7.1.48). Catalysed by uridine kinase: NQ502_02790.
CMP <=> CDP. ATP + CMP <=> ADP + CDP (R00512, EC 2.7.4.25). Catalysed by CMP/dCMP kinase: cmk (NQ502_01145).
Cytidine => CMP. GTP + Cytidine <=> GDP + CMP (R00517, EC 2.7.1.48). Catalysed by uridine kinase: NQ502_02790.
Cytidine => Uridine. Cytidine + H2O <=> Uridine + Ammonia (R01878, EC 3.5.4.5). Catalysed by cytidine deaminase: NQ502_04485.
Cytidine <=> Cytosine. Cytidine + Orthophosphate <=> Cytosine + alpha-D-Ribose 1-phosphate (R02296, EC 2.4.2.2). Catalysed by pyrimidine-nucleoside phosphorylase: NQ502_04480.
dCMP => dUMP. dCMP + H2O <=> dUMP + Ammonia (R01663, EC 3.5.4.12). Catalysed by dCMP deaminase: NQ502_11895.
dUMP => Deoxyuridine. dUMP + H2O <=> Deoxyuridine + Orthophosphate (R02102, EC 3.1.3.5). Catalysed by 5'-nucleotidase: NQ502_17815.
dCMP => Deoxycytidine. dCMP + H2O <=> Deoxycytidine + Orthophosphate (R01664, EC 3.1.3.5). Catalysed by 5'-nucleotidase: NQ502_17815.
dCMP <=> dCDP. ATP + dCMP <=> ADP + dCDP (R01665, EC 2.7.4.25). Catalysed by CMP/dCMP kinase: cmk.
Deoxycytidine => Deoxyuridine. Deoxycytidine + H2O <=> Deoxyuridine + Ammonia (R02485, EC 3.5.4.5). Catalysed by cytidine deaminase: NQ502_04485.
dTMP => Thymidine. dTMP + H2O <=> Thymidine + Orthophosphate (R01569, EC 3.1.3.5). Catalysed by 5'-nucleotidase: NQ502_17815.
Thymidine <=> Thymine. Thymidine + Orthophosphate <=> Thymine + 2-Deoxy-D-ribose 1-phosphate (R01570, EC 2.4.2.2). Catalysed by pyrimidine-nucleoside phosphorylase: NQ502_04480.
dTTP => dTMP. dTTP + H2O <=> dTMP + Diphosphate (R11323, EC 3.6.1.9, 3.6.1.-). Catalysed by nucleoside triphosphate diphosphatase: NQ502_11920; nucleoside triphosphate pyrophosphatase: NQ502_02760.
Adenosine <=> Adenine. Adenosine + Orthophosphate <=> Adenine + alpha-D-Ribose 1-phosphate (R01561, EC 2.4.2.1). Catalysed by purine-nucleoside phosphorylase: NQ502_16400.
Xanthine => Xanthosine 5'-phosphate. Xanthosine 5'-phosphate + Diphosphate <=> Xanthine + 5-Phospho-alpha-D-ribose 1-diphosphate (R02142, EC 2.4.2.8). Catalysed by hypoxanthine phosphoribosyltransferase: hpt.
Xanthosine 5'-phosphate => Xanthosine. Xanthosine 5'-phosphate + H2O <=> Xanthosine + Orthophosphate (R02719, EC 3.1.3.5). Catalysed by 5'-nucleotidase: NQ502_17815.
Xanthosine <=> Xanthine. Xanthosine + Orthophosphate <=> Xanthine + alpha-D-Ribose 1-phosphate (R02297, EC 2.4.2.1). Catalysed by purine-nucleoside phosphorylase: NQ502_16400.
ATP => AMP. ATP + H2O <=> AMP + Diphosphate (R00087, EC 3.6.1.9). Catalysed by nucleoside triphosphate diphosphatase: NQ502_11920.
ATP => dATP. ATP + Formate <=> dATP + CO2 + H2O (R11634, EC 1.1.98.6). Catalysed by ribonucleoside-triphosphate reductase (formate): NQ502_05755, nrdD (NQ502_06215).
GTP => GMP. GTP + H2O <=> GMP + Diphosphate (R00426, EC 3.6.1.9). Catalysed by nucleoside triphosphate diphosphatase: NQ502_11920.
GTP => dGTP. GTP + Formate <=> dGTP + CO2 + H2O (R11633, EC 1.1.98.6). Catalysed by ribonucleoside-triphosphate reductase (formate): NQ502_05755, nrdD.
UTP => UMP. UTP + H2O <=> UMP + Diphosphate (R00662, EC 3.6.1.9, 3.6.1.-). Catalysed by nucleoside triphosphate diphosphatase: NQ502_11920; nucleoside triphosphate pyrophosphatase: NQ502_02760.
UTP => dUTP. UTP + Formate <=> dUTP + CO2 + H2O (R11635, EC 1.1.98.6). Catalysed by ribonucleoside-triphosphate reductase (formate): NQ502_05755, nrdD.
CTP => CMP. CTP + H2O <=> CMP + Diphosphate (R00515, EC 3.6.1.9, 3.6.1.-). Catalysed by nucleoside triphosphate diphosphatase: NQ502_11920; nucleoside triphosphate pyrophosphatase: NQ502_02760.
CTP => dCTP. CTP + Formate <=> dCTP + CO2 + H2O (R11636, EC 1.1.98.6). Catalysed by ribonucleoside-triphosphate reductase (formate): NQ502_05755, nrdD.
XTP => Xanthosine 5'-phosphate. XTP + H2O <=> Xanthosine 5'-phosphate + Diphosphate (R02720, EC 3.6.1.66). Catalysed by XTP/dITP diphosphohydrolase: NQ502_05885.
dITP => 2'-Deoxyinosine 5'-phosphate. dITP + H2O <=> 2'-Deoxyinosine 5'-phosphate + Diphosphate (R03531, EC 3.6.1.66). Catalysed by XTP/dITP diphosphohydrolase: NQ502_05885.
2'-Deoxyinosine 5'-phosphate => Deoxyinosine. 2'-Deoxyinosine 5'-phosphate + H2O <=> Deoxyinosine + Orthophosphate (R12958, EC 3.1.3.5). Catalysed by 5'-nucleotidase: NQ502_17815.
Deoxyinosine <=> Hypoxanthine. Deoxyinosine + Orthophosphate <=> Hypoxanthine + 2-Deoxy-D-ribose 1-phosphate (R02748, EC 2.4.2.1). Catalysed by purine-nucleoside phosphorylase: NQ502_16400.
dAMP <=> dADP. ATP + dAMP <=> ADP + dADP (R01547, EC 2.7.4.3). Catalysed by adenylate kinase: NQ502_04125.
dAMP => Deoxyadenosine. dAMP + H2O <=> Deoxyadenosine + Orthophosphate (R02088, EC 3.1.3.5). Catalysed by 5'-nucleotidase: NQ502_17815.
Deoxyadenosine => Deoxyinosine. Deoxyadenosine + H2O <=> Deoxyinosine + Ammonia (R02556, EC 3.5.4.4). Catalysed by adenosine deaminase: add.
Deoxyadenosine <=> Adenine. Deoxyadenosine + Orthophosphate <=> Adenine + 2-Deoxy-D-ribose 1-phosphate (R02557, EC 2.4.2.1). Catalysed by purine-nucleoside phosphorylase: NQ502_16400.
